# Cardiolipin Biosynthesis CL(18:0/16:1(9Z)/18:0/18:4(6Z,9Z,12Z,15Z)) (SMP0289598)

Organism: Mus musculus
Category: Metabolite Pathway / Metabolic

## Summary
Cardiolipin (CL) is an important component of the inner mitochondrial membrane where it constitutes about 20% of the total lipid composition. It is essential for the optimal function of numerous enzymes that are involved in mitochondrial energy metabolism (Wikipedia). Cardiolipin biosynthesis occurs mainly in the mitochondria, but there also exists an alternative synthesis route for CDP-diacylglycerol that takes place in the endoplasmic reticulum. This second route may supplement this pathway. All membrane-localized enzymes are coloured dark green in the image. First, dihydroxyacetone phosphate (or glycerone phosphate) from glycolysis is used by the cytosolic enzyme glycerol-3-phosphate dehydrogenase [NAD(+)] to synthesize sn-glycerol 3-phosphate. Second, the mitochondrial outer membrane enzyme glycerol-3-phosphate acyltransferase esterifies an acyl-group to the sn-1 position of sn-glycerol 3-phosphate to form 1-acyl-sn-glycerol 3-phosphate (lysophosphatidic acid or LPA). Third, the enzyme 1-acyl-sn-glycerol-3-phosphate acyltransferase converts LPA into phosphatidic acid (PA or 1,2-diacyl-sn-glycerol 3-phosphate) by esterifying an acyl-group to the sn-2 position of the glycerol backbone. PA is then transferred to the inner mitochondrial membrane to continue cardiolipin synthesis. Fourth, magnesium-dependent phosphatidate cytidylyltransferase catalyzes the conversion of PA into CDP-diacylglycerol. Fifth, CDP-diacylglycerol--glycerol-3-phosphate 3-phosphatidyltransferase synthesizes phosphatidylglycerophosphate (PGP). Sixth, phosphatidylglycerophosphatase and protein-tyrosine phosphatase dephosphorylates PGP to form phosphatidylglycerol (PG). Last, cardiolipin synthase catalyzes the synthesis of cardiolipin by transferring a phosphatidyl group from a second CDP-diacylglycerol to PG. It requires a divalent metal cation cofactor.

## References
PMID 3027100, PMID 3755721, PMID 3015943, PMID 1721057, PMID 16682971, PMID 16141072